De Novo Triacylglycerol Biosynthesis TG(20:3(8Z,11Z,14Z)/22:2(13Z,16Z)/22:6(4Z,7Z,10Z,13Z,16Z,19Z)) (SMP0076763, PW077779)

Organism: Bos taurus
Category: Metabolic
Propagated by homology from PW036098

Description
A triglyceride (TG, triacylglycerol, TAG, or triacylglyceride) is an ester derived from glycerol and three fatty acids. Triglycerides are the main constituents of body fat in humans and other animals, as well as vegetable fat. They are also present in the blood to enable the bidirectional transference of adipose fat and blood glucose from the liver, and are a major component of human skin oils (Wikipedia). De novo biosynthesis of triglycerides is also known as the phosphatidic acid pathway, and it is mainly associated with the liver and adipose tissue. All membrane-localized enzymes are coloured dark green in the image. First, dihydroxyacetone phosphate (or glycerone phosphate) from glycolysis is used by the cytosolic enzyme glycerol-3-phosphate dehydrogenase [NAD(+)] to synthesize sn-glycerol 3-phosphate. Second, the mitochondrial outer membrane enzyme glycerol-3-phosphate acyltransferase esterifies an acyl-group to the sn-1 position of sn-glycerol 3-phosphate to form 1-acyl-sn-glycerol 3-phosphate (lysophosphatidic acid or LPA). The next three steps are localized to the endoplasmic reticulum membrane. The enzyme 1-acyl-sn-glycerol-3-phosphate acyltransferase converts LPA into phosphatidic acid (1,2-diacyl-sn-glycerol 3-phosphate) by esterifying an acyl-group to the sn-2 position of the glycerol backbone. Next, magnesium-dependent phosphatidate phosphatase catalyzes the conversion of phosphatidic acid into diacylglycerol. Last, the enzyme diacylglycerol O-acyltransferase synthesizes triacylglycerol from diacylglycerol and a fatty acyl-CoA.

Reactions
1. NADH + Dihydroxyacetone phosphate + Hydrogen Ion => NAD + Glycerol 3-phosphate; catalyst: Glycerol-3-phosphate dehydrogenase [NAD(+)], cytoplasmic (GPD1)
2. Dihomo-gamma-Linolenoyl-CoA + Glycerol 3-phosphate => Coenzyme A + LPA(20:3(8Z,11Z,14Z)/0:0); catalyst: Dihydroxyacetone phosphate acyltransferase (GNPAT)
3. Transport: LPA(20:3(8Z,11Z,14Z)/0:0) [Mitochondrial Outer Membrane] => LPA(20:3(8Z,11Z,14Z)/0:0) [Endoplasmic Reticulum Membrane]
4. Docosadienoyl-CoA + LPA(20:3(8Z,11Z,14Z)/0:0) => Coenzyme A + PA(20:3(8Z,11Z,14Z)/22:2(13Z,16Z)); catalyst: 1-acyl-sn-glycerol-3-phosphate acyltransferase alpha (AGPAT1)
5. Water + PA(20:3(8Z,11Z,14Z)/22:2(13Z,16Z)) => DG(20:3(8Z,11Z,14Z)/22:2(13Z,16Z)/0:0) + Phosphate; catalyst: Lipin 1 (LPIN1)
6. Docosahexaenoyl-CoA + DG(20:3(8Z,11Z,14Z)/22:2(13Z,16Z)/0:0) => Coenzyme A + TG(20:3(8Z,11Z,14Z)/22:2(13Z,16Z)/22:6(4Z,7Z,10Z,13Z,16Z,19Z)); catalyst: Diacylglycerol O-acyltransferase 1 (DGAT1)

Linked pathways
Glycolysis via Dihydroxyacetone phosphate

Proteins
Glycerol-3-phosphate dehydrogenase [NAD(+)], cytoplasmic (GPD1, Q5EA88); Dihydroxyacetone phosphate acyltransferase (GNPAT, A4IF87); Lipin 1 (LPIN1, E1BPE8); Diacylglycerol O-acyltransferase 1 (DGAT1, Q8MK44); 1-acyl-sn-glycerol-3-phosphate acyltransferase alpha (AGPAT1, Q95JH2)

Metabolites
Coenzyme A; DG(20:3(8Z,11Z,14Z)/22:2(13Z,16Z)/0:0); Dihomo-gamma-Linolenoyl-CoA; Dihydroxyacetone phosphate; Docosadienoyl-CoA; Docosahexaenoyl-CoA; Glycerol 3-phosphate; Hydrogen Ion; LPA(20:3(8Z,11Z,14Z)/0:0); NAD; NADH; PA(20:3(8Z,11Z,14Z)/22:2(13Z,16Z)); Phosphate; TG(20:3(8Z,11Z,14Z)/22:2(13Z,16Z)/22:6(4Z,7Z,10Z,13Z,16Z,19Z)); Water

References
PMID 8944226